Reactions with no subsystem in Mycobacterium bovis BCG str. Mexico (part 5 of 8)
Subsystem of Path2Models BMID000000140279, a genome-scale metabolic model of Mycobacterium bovis BCG str. Mexico. It holds 946 reactions and 635 genes.

- H(+) + ADP + phosphate + (S)-methylmalonyl-CoA <-> ATP + bicarbonate + propanoyl-CoA in the intracellular. MNXR62080_i (EC 6.4.1.3), encoded by MetaCyc_GJXR_1013_MONOMER or MetaCyc_GJXR_1014_MONOMER or MetaCyc_GJXR_2279_MONOMER or MetaCyc_GJXR_2545_MONOMER or MetaCyc_GJXR_2546_MONOMER or MetaCyc_GJXR_3355_MONOMER or MetaCyc_GJXR_3912_MONOMER.
- 2 H(+) + carbamoyl phosphate(2-) + 2 ADP + phosphate <-> NH4(+) + 2 ATP + bicarbonate in the intracellular. R07641 (EC 6.3.4.16, 6.3.5.5), encoded by MetaCyc_GJXR_1438_MONOMER or MetaCyc_GJXR_1439_MONOMER.
- H(+) + a carboxylated-biotinylated [BCCP dimer] + ADP + phosphate <-> ATP + bicarbonate + a biotinylated [BCCP dimer] in the intracellular. MNXR20175_i (EC 6.3.4.14), encoded by MetaCyc_GJXR_1757_MONOMER.
- 2 a biotinylated [BCCP monomer] <-> a biotinylated [BCCP dimer] in the intracellular. MNXR22800_i, no gene assigned.
- a biotinylated [BCCP dimer] + malonyl-CoA <-> a carboxylated-biotinylated [BCCP dimer] + acetyl-CoA(4-) in the intracellular. MNXR63875_i (EC 6.4.1.2), encoded by MetaCyc_GJXR_940_MONOMER.
- CoA + β-ketovaleryl-CoA <-> acetyl-CoA(4-) + propanoyl-CoA in the intracellular. MNXR62625_i (EC 2.3.1.9), encoded by MetaCyc_GJXR_1121_MONOMER or MetaCyc_GJXR_1186_MONOMER or MetaCyc_GJXR_1378_MONOMER or MetaCyc_GJXR_1908_MONOMER or MetaCyc_GJXR_3628_MONOMER or MetaCyc_GJXR_3651_MONOMER or MetaCyc_GJXR_3661_MONOMER.
- H2O + oxaloacetate + propanoyl-CoA <-> H(+) + CoA + (2S,3S)-2-methylcitrate(3-) in the intracellular. MNXR61478_i (EC 2.3.3.5), encoded by MetaCyc_GJXR_1181_MONOMER.
- H(+) + (S)-methylmalonyl-CoA <-> CO(2) + propanoyl-CoA in the intracellular. MNXR62031_i (EC 4.1.1.41), encoded by MetaCyc_GJXR_1013_MONOMER or MetaCyc_GJXR_1014_MONOMER or MetaCyc_GJXR_2279_MONOMER or MetaCyc_GJXR_2545_MONOMER or MetaCyc_GJXR_2546_MONOMER or MetaCyc_GJXR_3355_MONOMER or MetaCyc_GJXR_3912_MONOMER.
- H(+) + (R)-methylmalonyl-CoA <-> CO(2) + propanoyl-CoA in the intracellular. MNXR63862_i (EC 4.1.1.41), encoded by MetaCyc_GJXR_1013_MONOMER or MetaCyc_GJXR_1014_MONOMER or MetaCyc_GJXR_2279_MONOMER or MetaCyc_GJXR_2545_MONOMER or MetaCyc_GJXR_2546_MONOMER or MetaCyc_GJXR_3355_MONOMER or MetaCyc_GJXR_3912_MONOMER.
- H(+) + NADH(2-) + propanoyl-CoA <-> CoA + NAD(+) + propanal in the intracellular. MNXR62675_i (EC 1.2.1.-), encoded by MetaCyc_GJXR_3640_MONOMER.
- H(+) + NADH(2-) + 17beta-hydroxy-5alpha-androstan-3-one <-> androstane-3alpha,17beta-diol + NAD(+) in the intracellular. androstan-3alpha,17beta-diol:NAD+ oxidoreductase (EC 1.1.1.53), encoded by MetaCyc_GJXR_2025_MONOMER.
- H(+) + NADH(2-) <-> NAD(+) + H2 in the intracellular. Hydrogen:NAD+ oxidoreductase (EC 1.12.1.2, 1.8.1.15), encoded by MetaCyc_GJXR_92_MONOMER or MetaCyc_GJXR_93_MONOMER.
- 2 H(+) + a reduced hydrogenase 3 <-> an oxidized hydrogenase 3 + H2 in the intracellular. MNXR62576_i, encoded by MetaCyc_GJXR_92_MONOMER or MetaCyc_GJXR_93_MONOMER.
- H(+) + a reduced hydrogenase 3 + CO(2) <-> an oxidized hydrogenase 3 + formate in the intracellular. MNXR22038_i, encoded by MetaCyc_GJXR_2954_MONOMER.
- H2O + GTP <-> H(+) + formate + 7,8-dihydroneopterin 3'-triphosphate(4-) in the intracellular. GTP 7,8-8,9-dihydrolase (EC 3.5.4.16), encoded by MetaCyc_GJXR_3714_MONOMER.
- H(+) + N(2)-formyl-N(1)-(5-phospho-D-ribosyl)glycinamide(2-) + ADP + phosphate <-> ATP + formate + N(1)-(5-phospho-D-ribosyl)glycinamide(1-) in the intracellular. glycinamide ribonucleotide transformylase (EC 2.1.2.-), encoded by MetaCyc_GJXR_400_MONOMER or MetaCyc_GJXR_995_MONOMER.
- H2O + formyl-L-methionyl peptide <-> H(+) + formate + methionyl peptide in the intracellular. Formyl-L-methionyl peptide amidohydrolase (EC 3.5.1.88), encoded by MetaCyc_GJXR_443_MONOMER.
- 3 H(+) + 5'-deoxyadenosine + formate + L-methionine zwitterion + 4-amino-2-methyl-5-phosphonatomethylpyrimidine(2-) + carbon monoxide <-> S-adenosyl-L-methionine + 5-amino-1-(5-phosphonato-D-ribosyl)imidazol-3-ium in the intracellular. MNXR57577_i (EC 4.1.99.17), encoded by MetaCyc_GJXR_437_MONOMER.
- 2 H(+) + S-adenosyl-L-methionine + cobalt-precorrin-7 <-> CO(2) + S-adenosyl-L-homocysteine + cobalt-precorrin-8x in the intracellular. MNXR9219_i (EC 2.1.1.196), encoded by MetaCyc_GJXR_2093_MONOMER.
- cobalt-precorrin-8x <-> cobyrinate in the intracellular. MNXR37818_i, encoded by MetaCyc_GJXR_2092_MONOMER.
- H(+) + S-adenosyl-L-homocysteine + N1-methylguanine37 in tRNA <-> guanine37 in tRNA + S-adenosyl-L-methionine in the intracellular. MNXR57540_i (EC 2.1.1.228), encoded by MetaCyc_GJXR_2960_MONOMER.
- S-adenosyl-L-homocysteine + malonyl-CoA methyl ester <-> S-adenosyl-L-methionine + malonyl-CoA in the intracellular. MNXR62389_i (EC 2.1.1.197), no gene assigned.
- 8 CoA + 8 CO(2) + octaketide <-> a polyketide synthase containing an [acp] domain + 8 malonyl-CoA in the intracellular. MNXR63992_i (EC 2.3.1.-), no gene assigned.
- a C87-trans-keto-mycolate-[pks13-c-ppb] + D-mannopyranosyl-1-phosphoheptaprenol <-> 6-O-trans-keto-mycolyl-β-D-mannopyranosyl-1-phosphoheptaprenol + a polyketide synthase containing an [acp] domain in the intracellular. MNXR24483_i, no gene assigned.
- 6-O-trans-keto-mycolyl-β-D-mannopyranosyl-1-phosphoheptaprenol + alpha,alpha-trehalose 6-phosphate(2-) <-> 6-O-trans-keto-mycolyl-trehalose-6-phosphate + D-mannopyranosyl-1-phosphoheptaprenol in the intracellular. MNXR24574_i, no gene assigned.
- trehalose-trans-keto-mono-mycolate + phosphate <-> 6-O-trans-keto-mycolyl-trehalose-6-phosphate + H2O in the intracellular. MNXR24436_i (EC 3.1.3.12), encoded by MetaCyc_GJXR_2029_MONOMER or MetaCyc_GJXR_3485_MONOMER.
- 6-O-cis-keto-mycolyl-β-D-mannopyranosyl-1-phosphoheptaprenol + alpha,alpha-trehalose 6-phosphate(2-) <-> 6-O-cis-keto-mycolyl-trehalose-6-phosphate + D-mannopyranosyl-1-phosphoheptaprenol in the intracellular. MNXR24573_i, no gene assigned.
- trehalose-cis-keto-mono-mycolate + phosphate <-> 6-O-cis-keto-mycolyl-trehalose-6-phosphate + H2O in the intracellular. MNXR24435_i (EC 3.1.3.12), encoded by MetaCyc_GJXR_2029_MONOMER or MetaCyc_GJXR_3485_MONOMER.
- 6-O-trans-methoxy-mycolyl-β-D-mannopyranosyl-1-phosphoheptaprenol + alpha,alpha-trehalose 6-phosphate(2-) <-> 6-O-trans-methoxy-mycolyl-trehalose-6-phosphate + D-mannopyranosyl-1-phosphoheptaprenol in the intracellular. MNXR24572_i, no gene assigned.
- trehalose-trans-methoxy-mono-mycolate + phosphate <-> 6-O-trans-methoxy-mycolyl-trehalose-6-phosphate + H2O in the intracellular. MNXR24434_i (EC 3.1.3.12), encoded by MetaCyc_GJXR_2029_MONOMER or MetaCyc_GJXR_3485_MONOMER.
- 6-O-cis-methoxy-mycolyl-β-D-mannopyranosyl-1-phosphoheptaprenol + alpha,alpha-trehalose 6-phosphate(2-) <-> 6-O-cis-methoxy-mycolyl-trehalose-6-phosphate + D-mannopyranosyl-1-phosphoheptaprenol in the intracellular. MNXR24571_i, no gene assigned.
- trehalose-cis-methoxy-mono-mycolate + phosphate <-> 6-O-cis-methoxy-mycolyl-trehalose-6-phosphate + H2O in the intracellular. MNXR24433_i (EC 3.1.3.12), encoded by MetaCyc_GJXR_2029_MONOMER or MetaCyc_GJXR_3485_MONOMER.
- 6-O-mycolyl-trehalose-6-phosphate + D-mannopyranosyl-1-phosphoheptaprenol <-> 6-O-mycolyl-β-D-mannopyranosyl-1-phosphoheptaprenol + alpha,alpha-trehalose 6-phosphate(2-) in the intracellular. MNXR24570_i, no gene assigned.
- a C78-α-mycolate-[pks13-c-ppb] + D-mannopyranosyl-1-phosphoheptaprenol <-> 6-O-mycolyl-β-D-mannopyranosyl-1-phosphoheptaprenol + a polyketide synthase containing an [acp] domain in the intracellular. MNXR24479_i, no gene assigned.
- a C86-cis-keto-mycolate-[pks13-c-ppb] + D-mannopyranosyl-1-phosphoheptaprenol <-> 6-O-cis-keto-mycolyl-β-D-mannopyranosyl-1-phosphoheptaprenol + a polyketide synthase containing an [acp] domain in the intracellular. MNXR24482_i, no gene assigned.
- a C86-trans-methoxy-mycolate-[pks13-c-ppb] + D-mannopyranosyl-1-phosphoheptaprenol <-> 6-O-trans-methoxy-mycolyl-β-D-mannopyranosyl-1-phosphoheptaprenol + a polyketide synthase containing an [acp] domain in the intracellular. MNXR24481_i, no gene assigned.
- a C85-cis-methoxy-mycolate-[pks13-c-ppb] + D-mannopyranosyl-1-phosphoheptaprenol <-> 6-O-cis-methoxy-mycolyl-β-D-mannopyranosyl-1-phosphoheptaprenol + a polyketide synthase containing an [acp] domain in the intracellular. MNXR24480_i, no gene assigned.
- H(+) + alpha-D-glucose 6-phosphate(2-) + GDP-D-glucose <-> H(+) + GDP(2-) + alpha,alpha-trehalose 6-phosphate(2-) in the intracellular. MNXR61575_i (EC 2.4.1.36), encoded by MetaCyc_GJXR_3595_MONOMER.
- H(+) + (S)-lactate + GTP <-> H(+) + (2S)-2-phospholactate + GDP(2-) in the intracellular. MNXR54908_i, no gene assigned.
- H(+) + guanosine 3',5'-bis(diphosphate) + AMP <-> ATP + GDP(2-) in the intracellular. MNXR55552_i (EC 2.7.6.5), encoded by MetaCyc_GJXR_2633_MONOMER.
- H2O + dGDP + an oxidized NrdH glutaredoxin-like protein <-> GDP(2-) + a reduced NrdH glutaredoxin-like protein in the intracellular. MNXR63988_i (EC 1.17.4.-), no gene assigned.
- CDP + an oxidized NrdH glutaredoxin-like protein <-> H2O + dCDP + a reduced NrdH glutaredoxin-like protein in the intracellular. MNXR62119_i (EC 1.17.4.-), no gene assigned.
- UDP + a reduced NrdH glutaredoxin-like protein <-> H2O + dUDP + an oxidized NrdH glutaredoxin-like protein in the intracellular. MNXR63986_i (EC 1.17.4.-), no gene assigned.
- H2O + dADP + an oxidized NrdH glutaredoxin-like protein <-> ADP + a reduced NrdH glutaredoxin-like protein in the intracellular. MNXR63987_i (EC 1.17.4.-), no gene assigned.
- H(+) + CoA + itaconate(2-) + GTP <-> itaconyl-CoA(5-) + GDP(2-) + phosphate in the intracellular. Itaconate:CoA ligase (GDP-forming) (EC 6.2.1.4), encoded by MetaCyc_GJXR_990_MONOMER or MetaCyc_GJXR_991_MONOMER.
- H(+) + CoA + succinate(2-) + GTP <-> GDP(2-) + phosphate + succinyl-CoA in the intracellular. MNXR64188_i (EC 6.2.1.4), encoded by MetaCyc_GJXR_990_MONOMER or MetaCyc_GJXR_991_MONOMER.
- CoA + O-succinyl-L-homoserinate(1-) <-> L-homoserine zwitterion + succinyl-CoA in the intracellular. MNXR61980_i (EC 2.3.1.46), no gene assigned.
- (R)-methylmalonyl-CoA <-> succinyl-CoA in the intracellular. MNXR62033_i (EC 5.4.99.2), encoded by MetaCyc_GJXR_1549_MONOMER or MetaCyc_GJXR_1550_MONOMER.
- acetoacetate + succinyl-CoA <-> succinate(2-) + acetoacetyl-CoA in the intracellular. MNXR64155_i (EC 2.8.3.5), no gene assigned.
- CoA + acetoacetyl-CoA <-> 2 acetyl-CoA(4-) in the intracellular. MNXR61851_i (EC 2.3.1.9), encoded by MetaCyc_GJXR_1121_MONOMER or MetaCyc_GJXR_1186_MONOMER or MetaCyc_GJXR_1378_MONOMER or MetaCyc_GJXR_1908_MONOMER or MetaCyc_GJXR_3628_MONOMER or MetaCyc_GJXR_3651_MONOMER or MetaCyc_GJXR_3661_MONOMER.
- CoA + 3,22-dioxochol-4-en-24-oyl-CoA <-> acetyl-CoA(4-) + 3-oxo-23,24-bisnorchol-4-en-22-oyl-CoA in the intracellular. MNXR22325_i (EC 2.3.1.16), encoded by MetaCyc_GJXR_253_MONOMER.
- CoA + 3-oxo-fatty acyl-CoA(4-) <-> acetyl-CoA(4-) + a 2,3,4-saturated fatty acyl CoA in the intracellular. MNXR61995_i (EC 2.3.1.16), encoded by MetaCyc_GJXR_253_MONOMER.
- H2O + a 2,3,4-saturated fatty acyl CoA <-> H(+) + CoA + a 2,3,4-saturated fatty acid in the intracellular. MNXR64197_i (EC 3.1.2.2), no gene assigned.
- diphosphate(3-) + AMP + a 2,3,4-saturated fatty acyl CoA <-> CoA + ATP + a 2,3,4-saturated fatty acid in the intracellular. MNXR61858_i (EC 6.2.1.3), encoded by MetaCyc_GJXR_39_MONOMER or MetaCyc_GJXR_106_MONOMER or MetaCyc_GJXR_126_MONOMER or MetaCyc_GJXR_175_MONOMER or MetaCyc_GJXR_223_MONOMER or MetaCyc_GJXR_280_MONOMER or MetaCyc_GJXR_417_MONOMER or MetaCyc_GJXR_571_MONOMER or MetaCyc_GJXR_888_MONOMER or MetaCyc_GJXR_1105_MONOMER or MetaCyc_GJXR_1236_MONOMER or MetaCyc_GJXR_1242_MONOMER or MetaCyc_GJXR_1255_MONOMER or MetaCyc_GJXR_1400_MONOMER or MetaCyc_GJXR_1482_MONOMER or MetaCyc_GJXR_1567_MONOMER or MetaCyc_GJXR_1575_MONOMER or MetaCyc_GJXR_1596_MONOMER or MetaCyc_GJXR_1716_MONOMER or MetaCyc_GJXR_1785_MONOMER or MetaCyc_GJXR_1969_MONOMER or MetaCyc_GJXR_2215_MONOMER or MetaCyc_GJXR_2549_MONOMER or MetaCyc_GJXR_2640_MONOMER or MetaCyc_GJXR_2985_MONOMER or MetaCyc_GJXR_2996_MONOMER or MetaCyc_GJXR_3002_MONOMER or MetaCyc_GJXR_3004_MONOMER or MetaCyc_GJXR_3152_MONOMER or MetaCyc_GJXR_3617_MONOMER or MetaCyc_GJXR_3619_MONOMER or MetaCyc_GJXR_3666_MONOMER or MetaCyc_GJXR_3914_MONOMER.
- H2O + fatty aldehyde + NAD(+) <-> 2 H(+) + NADH(2-) + a 2,3,4-saturated fatty acid in the intracellular. MNXR64144_i (EC 1.2.1.-), no gene assigned.
- H(+) + NADH(2-) + oxalatosuccinate(3-) <-> D-threo-isocitrate(3-) + NAD(+) in the intracellular. MNXR5767_i (EC 1.1.1.-, 1.1.1.41), encoded by MetaCyc_GJXR_71_MONOMER or MetaCyc_GJXR_3450_MONOMER.
- D-threo-isocitrate(3-) <-> succinate(2-) + glyoxylate in the intracellular. MNXR3074_i (EC 4.1.3.1), encoded by MetaCyc_GJXR_482_MONOMER or MetaCyc_GJXR_1959_MONOMER.
- H(+) + 2-iminoacetate + H2O <-> NH4(+) + glyoxylate in the intracellular. MNXR62931_i (EC 1.4.3.19), no gene assigned.
- H2O + glycine + NAD(+) <-> H(+) + NADH(2-) + NH4(+) + glyoxylate in the intracellular. glycine:NAD+ oxidoreductase (deaminating) (EC 1.4.1.1, 1.4.1.10), encoded by MetaCyc_GJXR_1872_MONOMER.
- NADH(2-) + H2O <-> (6S)-6beta-hydroxy-1,4,5,6-tetrahydronicotinamide adenine dinucleotide in the intracellular. MNXR22348_i, no gene assigned.
- NADH(2-) + H2O <-> (6R)-6beta-hydroxy-1,4,5,6-tetrahydronicotinamide adenine dinucleotide in the intracellular. MNXR22349_i, no gene assigned.
- H(+) + NADH(2-) + 3-methylthiopropanal <-> 3-methylthiopropanol + NAD(+) in the intracellular. MNXR22914_i (EC 1.1.1.1), encoded by MetaCyc_GJXR_1576_MONOMER or MetaCyc_GJXR_1903_MONOMER.
- H(+) + NADH(2-) + ketone <-> a secondary alcohol + NAD(+) in the intracellular. Secondary_alcohol:NAD+ oxidoreductase (EC 1.1.1.1, 1.1.1.-), encoded by MetaCyc_GJXR_793_MONOMER or MetaCyc_GJXR_1576_MONOMER or MetaCyc_GJXR_1903_MONOMER.
- H(+) + NADH(2-) + 3-methoxy-4-hydroxyphenylglycolaldehyde <-> 3-methoxy-4-hydroxyphenylglycol + NAD(+) in the intracellular. MNXR21100_i (EC 1.1.1.1), encoded by MetaCyc_GJXR_1576_MONOMER or MetaCyc_GJXR_1903_MONOMER.
- phytol + NAD(+) <-> phytenal: C20H38O + NADH(2-) + H(+) in the intracellular. RXN66-478, encoded by MetaCyc_GJXR_1576_MONOMER or MetaCyc_GJXR_1903_MONOMER.
- CoA + 3-methyl-2-oxobutanoate + NAD(+) <-> NADH(2-) + CO(2) + isobutyryl-CoA in the intracellular. 3-methyl-2-oxobutanoate:NAD+ oxidoreductase (CoA-mehtylpropanoylating) (EC 1.2.1.25), encoded by MetaCyc_GJXR_2540_MONOMER.
- H(+) + oxalyl-CoA(5-) <-> CO(2) + formyl-CoA in the intracellular. MNXR62057_i (EC 4.1.1.8), encoded by MetaCyc_GJXR_125_MONOMER.
- H2O + formyl-CoA <-> H(+) + CoA + formate in the intracellular. MNXR61948_i (EC 3.1.2.10), no gene assigned.
- a 3-oxo-glutaryl-[acp] methyl ester + CoA + CO(2) <-> a malonyl-[acp] + malonyl-CoA methyl ester in the intracellular. MNXR62388_i (EC 2.3.1.180), no gene assigned.
- H(+) + a 2(R)-hydroperoxy fatty acid <-> CO(2) + H2O + fatty aldehyde in the intracellular. MNXR63219_i, no gene assigned.
- H2O + fatty aldehyde + NAD(+) <-> 2 H(+) + NADH(2-) + a straight chain 2,3,4-saturated fatty acid in the intracellular. MNXR64148_i (EC 1.2.1.-), no gene assigned.
- diphosphate(3-) + AMP + a straight chain 2,3,4-saturated fatty acyl CoA <-> CoA + ATP + a straight chain 2,3,4-saturated fatty acid in the intracellular. MNXR64149_i (EC 6.2.1.-), encoded by MetaCyc_GJXR_39_MONOMER or MetaCyc_GJXR_106_MONOMER or MetaCyc_GJXR_126_MONOMER or MetaCyc_GJXR_175_MONOMER or MetaCyc_GJXR_223_MONOMER or MetaCyc_GJXR_280_MONOMER or MetaCyc_GJXR_417_MONOMER or MetaCyc_GJXR_571_MONOMER or MetaCyc_GJXR_888_MONOMER or MetaCyc_GJXR_1105_MONOMER or MetaCyc_GJXR_1236_MONOMER or MetaCyc_GJXR_1242_MONOMER or MetaCyc_GJXR_1255_MONOMER or MetaCyc_GJXR_1400_MONOMER or MetaCyc_GJXR_1482_MONOMER or MetaCyc_GJXR_1567_MONOMER or MetaCyc_GJXR_1575_MONOMER or MetaCyc_GJXR_1596_MONOMER or MetaCyc_GJXR_1716_MONOMER or MetaCyc_GJXR_1785_MONOMER or MetaCyc_GJXR_1969_MONOMER or MetaCyc_GJXR_2215_MONOMER or MetaCyc_GJXR_2549_MONOMER or MetaCyc_GJXR_2640_MONOMER or MetaCyc_GJXR_2985_MONOMER or MetaCyc_GJXR_2996_MONOMER or MetaCyc_GJXR_3002_MONOMER or MetaCyc_GJXR_3004_MONOMER or MetaCyc_GJXR_3152_MONOMER or MetaCyc_GJXR_3617_MONOMER or MetaCyc_GJXR_3619_MONOMER or MetaCyc_GJXR_3666_MONOMER or MetaCyc_GJXR_3914_MONOMER.
- H(+) + NADH(2-) + (S)-lactaldehyde <-> (S)-propane-1,2-diol + NAD(+) in the intracellular. (S)-Propane-1,2-diol:NAD+ oxidoreductase (EC 1.1.1.77), no gene assigned.
- H(+) + NADH(2-) + 3-indoleglycolaldehyde <-> NAD(+) + indole-3-glycol in the intracellular. MNXR22689_i (EC 1.1.1.1), encoded by MetaCyc_GJXR_1576_MONOMER or MetaCyc_GJXR_1903_MONOMER.
- H(+) + NADH(2-) + 2-methylbutanal <-> 2-methylbutan-1-ol + NAD(+) in the intracellular. MNXR22908_i (EC 1.1.1.1), encoded by MetaCyc_GJXR_1576_MONOMER or MetaCyc_GJXR_1903_MONOMER.
- H2O + octanal + NAD(+) <-> 2 H(+) + NADH(2-) + octanoate in the intracellular. MNXR20704_i (EC 1.2.1.3), encoded by MetaCyc_GJXR_156_MONOMER or MetaCyc_GJXR_231_MONOMER or MetaCyc_GJXR_232_MONOMER or MetaCyc_GJXR_473_MONOMER or MetaCyc_GJXR_800_MONOMER or MetaCyc_GJXR_2912_MONOMER.
- H(+) + NADH(2-) + (5-hydroxyindol-3-yl)acetaldehyde <-> NAD(+) + 5-hydroxytryptophol in the intracellular. MNXR21032_i (EC 1.1.1.1), encoded by MetaCyc_GJXR_1576_MONOMER or MetaCyc_GJXR_1903_MONOMER.
- NADH(2-) + CO(2) + D-ribulose 5-phosphate(2-) <-> 6-phosphonatooxy-D-gluconate + NAD(+) in the intracellular. MNXR22552_i (EC 1.1.1.-), no gene assigned.
- 2 H(+) + NADH(2-) + urate <-> 9H-xanthine + H2O + NAD(+) in the intracellular. MNXR26379_i (EC 1.17.1.4), encoded by MetaCyc_GJXR_385_MONOMER.
- H(+) + NADH(2-) + a [lipoyl-carrier protein] N6-lipoyl-L-lysine <-> a [lipoyl-carrier protein] N6-dihydrolipoyl-L-lysine + NAD(+) in the intracellular. MNXR61473_i (EC 1.8.1.4), encoded by MetaCyc_GJXR_477_MONOMER or MetaCyc_GJXR_3373_MONOMER or MetaCyc_GJXR_3408_MONOMER.
- H(+) + NADH(2-) + a [2-oxoglutarate dehydrogenase E2 protein] N6-lipoyl-L-lysine <-> a [2-oxoglutarate dehydrogenase E2 protein] N6-dihydrolipoyl-L-lysine + NAD(+) in the intracellular. MNXR22917_i (EC 1.8.1.4), no gene assigned.
- H(+) + NADH(2-) + a [pyruvate dehydrogenase E2 protein] N6-lipoyl-L-lysine <-> a [pyruvate dehydrogenase E2 protein] N6-dihydrolipoyl-L-lysine + NAD(+) in the intracellular. MNXR24110_i (EC 1.8.1.4), encoded by MetaCyc_GJXR_2273_MONOMER.
- CoA + a [pyruvate dehydrogenase E2 protein] N6-S-acetyldihydrolipoyl-L-lysine <-> a [pyruvate dehydrogenase E2 protein] N6-dihydrolipoyl-L-lysine + acetyl-CoA(4-) in the intracellular. MNXR24111_i (EC 2.3.1.12), encoded by MetaCyc_GJXR_2273_MONOMER.
- 3 H(+) + acetyl-CoA(4-) + 3-hydroxyadipyl-CoA <-> CoA + 2-[(1R,6S)-1,6-dihydroxycyclohexa-2,4-dien-1-yl]acetyl-coA + 2 H2O in the intracellular. MNXR55229_i, encoded by MetaCyc_GJXR_3886_MONOMER.
- H2O + 3-[(3aS,4S,5R,7aS)-5-hydroxy-7a-methyl-1-oxo-octahydro-1H-inden-4-yl]-3-oxopropanoyl-CoA <-> H(+) + 3-[(3aS,4S,5R,7aS)-5-hydroxy-7a-methyl-1-oxo-octahydro-1H-indene-4-carboxylate + acetyl-CoA(4-) in the intracellular. MNXR22346_i (EC 3.1.2.-), no gene assigned.
- CoA + 3-oxo-5,6-dehydrosuberyl-CoA <-> acetyl-CoA(4-) + 2,3-dehydroadipyl-CoA in the intracellular. MNXR63950_i (EC 2.3.1.16, 2.3.1.n11), no gene assigned.
- H2O + 2,3-dehydroadipyl-CoA <-> 3-hydroxyadipyl-CoA in the intracellular. MNXR63951_i (EC 4.2.1.17), encoded by MetaCyc_GJXR_470_MONOMER or MetaCyc_GJXR_655_MONOMER or MetaCyc_GJXR_701_MONOMER or MetaCyc_GJXR_703_MONOMER or MetaCyc_GJXR_941_MONOMER or MetaCyc_GJXR_1011_MONOMER or MetaCyc_GJXR_1117_MONOMER or MetaCyc_GJXR_1118_MONOMER or MetaCyc_GJXR_1187_MONOMER or MetaCyc_GJXR_1192_MONOMER or MetaCyc_GJXR_1193_MONOMER or MetaCyc_GJXR_1527_MONOMER or MetaCyc_GJXR_1979_MONOMER or MetaCyc_GJXR_2527_MONOMER or MetaCyc_GJXR_2723_MONOMER or MetaCyc_GJXR_2882_MONOMER or MetaCyc_GJXR_3100_MONOMER or MetaCyc_GJXR_3486_MONOMER or MetaCyc_GJXR_3620_MONOMER or MetaCyc_GJXR_3655_MONOMER or MetaCyc_GJXR_3886_MONOMER.
- CoA + 3-oxoadipyl-CoA(5-) <-> acetyl-CoA(4-) + succinyl-CoA in the intracellular. MNXR63213_i (EC 2.3.1.174), no gene assigned.
- CoA + 2-oxoglutarate + NAD(+) <-> NADH(2-) + CO(2) + succinyl-CoA in the intracellular. MNXR61625_i, encoded by MetaCyc_GJXR_2243_MONOMER.
- ADP + phosphate + succinyl-CoA <-> CoA + succinate(2-) + ATP in the intracellular. MNXR64187_i (EC 6.2.1.5), encoded by MetaCyc_GJXR_990_MONOMER or MetaCyc_GJXR_991_MONOMER.
- succinate(2-) + oxalyl-CoA(5-) <-> oxalate(2-) + succinyl-CoA in the intracellular. MNXR62056_i (EC 2.8.3.2), no gene assigned.
- H(+) + 3-methyl-2-oxobutanoate + an [apo BCAA dehydrogenase E2 protein] N6-lipoyl-L-lysine <-> an [apo BCAA dehydrogenase E2 protein] N6-S-[2-methylpropanoyl]dihydrolipoyl-L-lysine + CO(2) in the intracellular. MNXR61463_i (EC 1.2.4.4), no gene assigned.
- isobutyryl-CoA + an [apo BCAA dehydrogenase E2 protein] N6-dihydrolipoyl-L-lysine <-> an [apo BCAA dehydrogenase E2 protein] N6-S-[2-methylpropanoyl]dihydrolipoyl-L-lysine + CoA in the intracellular. MNXR19382_i (EC 2.3.1.168), no gene assigned.
- 2-Hydroxymuconate semialdehyde + CO(2) <-> H(+) + H(+) + 2-hydroxy-5-carboxymuconate-6-semialdehyde in the intracellular. MNXR62231_i, no gene assigned.
- H(+) + 2-hydroxy-5-carboxymuconate-6-semialdehyde <-> 3,4-dihydroxybenzoate + dioxygen in the intracellular. MNXR21085_i, no gene assigned.
- H2O + octan-1-ol + an oxidized rubredoxin <-> dioxygen + octane + a reduced rubredoxin in the intracellular. Octane,reduced-rubredoxin:oxygen 1-oxidoreductase (EC 1.14.15.3), encoded by MetaCyc_GJXR_3322_MONOMER.
- 5,6,7,8-tetrahydrobiopterin + dioxygen + L-phenylalanine <-> 4a-hydroxytetrahydrobiopterin + L-tyrosine zwitterion in the intracellular. L-phenylalanine,tetrahydrobiopterin:oxygen oxidoreductase(4-hydroxylating) (EC 1.14.16.1), no gene assigned.
- 2-iminoacetate + C15815 + L-tyrosine zwitterion <-> 4-methyl-5-(2-phosphonatooxyethyl)thiazole(2-) in the intracellular. R07465, encoded by BCGMEX_0427.
- 4-methyl-5-(2-phosphonatooxyethyl)thiazole(2-) <-> C15815 + 1-deoxy-D-xylulose 5-phosphate(2-) + L-tyrosine zwitterion in the intracellular. R07464, encoded by BCGMEX_0427.
- 1-methylthio-xylulose 5-phosphate: C6H11O7PS + 2 H(+) <-> 1-deoxy-D-xylulose 5-phosphate(2-) + methanethiol in the intracellular. RXN-14007, no gene assigned.
- H(+) + acetate + L-methionine zwitterion <-> methanethiol + O-acetyl-L-homoserine zwitterion in the intracellular. O-acetyl-L-homoserine:methanethiol 3-amino-3-carboxypropyltransferase (EC 2.5.1.49, 4.2.99.10), encoded by MetaCyc_GJXR_3451_MONOMER.
- 2-iminoacetate + 1-deoxy-D-xylulose 5-phosphate(2-) + a thiocarboxy-adenylated-[ThiS-Protein] <-> a ThiS sulfur-carrier protein + 2 H2O + (R,Z)- 2-(2-carboxy-4-methylthiazol-5(2H)-ylidene)ethyl phosphate in the intracellular. MNXR24802_i (EC 2.8.1.10), encoded by MetaCyc_GJXR_431_MONOMER.
- diphosphate(3-) + a carboxy-adenylated-[ThiS sulfur-carrier protein] <-> a ThiS sulfur-carrier protein + ATP in the intracellular. MNXR24017_i (EC 2.7.7.73), no gene assigned.
- 2 H(+) + 2-Methyl-4-amino-5-hydroxymethylpyrimidine diphosphate + (R,Z)- 2-(2-carboxy-4-methylthiazol-5(2H)-ylidene)ethyl phosphate <-> diphosphate(3-) + CO(2) + thiamine(1+) monophosphate(2-) in the intracellular. MNXR62641_i (EC 2.5.1.3), no gene assigned.
- H(+) + pyruvate + a [pyruvate dehydrogenase E2 protein] N6-lipoyl-L-lysine <-> CO(2) + a [pyruvate dehydrogenase E2 protein] N6-S-acetyldihydrolipoyl-L-lysine in the intracellular. MNXR24112_i (EC 1.2.4.1), encoded by MetaCyc_GJXR_889_MONOMER or MetaCyc_GJXR_2273_MONOMER or MetaCyc_GJXR_2540_MONOMER or MetaCyc_GJXR_2541_MONOMER.
- Thiamine diphosphate + a [pyruvate dehydrogenase E2 protein] N6-S-acetyldihydrolipoyl-L-lysine <-> a [pyruvate dehydrogenase E2 protein] N6-lipoyl-L-lysine + 2-Hydroxyethyl-ThPP in the intracellular. MNXR62612_i, encoded by MetaCyc_GJXR_889_MONOMER or MetaCyc_GJXR_2273_MONOMER or MetaCyc_GJXR_2540_MONOMER or MetaCyc_GJXR_2541_MONOMER.
- pyruvate + 2-Hydroxyethyl-ThPP <-> H(+) + 2-acetyllactate + Thiamine diphosphate in the intracellular. 2-Acetolactate pyruvate-lyase (carboxylating) (EC 2.2.1.6), encoded by BCGMEX_1836 or BCGMEX_3020c or BCGMEX_3021c or BCGMEX_3533c or BCGMEX_3571c.
- 2 H(+) + 2-Methyl-4-amino-5-hydroxymethylpyrimidine diphosphate + 2-(2-carboxy-4-methylthiazol-5-yl)ethyl phosphate <-> diphosphate(3-) + CO(2) + thiamine(1+) monophosphate(2-) in the intracellular. MNXR62640_i (EC 2.5.1.3), no gene assigned.
- ATP + messenger RNA <-> diphosphate(3-) + messenger RNA in the intracellular. MNXR62071_i (EC 2.7.7.19), encoded by MetaCyc_GJXR_4013_MONOMER.
- 2 Geranylgeranyl diphosphate <-> 2 diphosphate(3-) + all-trans-phytoene in the intracellular. geranylgeranyl-diphosphate:geranylgeranyl-diphosphate geranylgeranyltransferase (EC 2.5.1.-, 2.5.1.99), encoded by MetaCyc_GJXR_3508_MONOMER.
- 2 trans,trans,cis-Geranylgeranyl diphosphate <-> 2 diphosphate(3-) + 15-cis-phytoene in the intracellular. MNXR62927_i (EC 2.5.1.32), encoded by MetaCyc_GJXR_3508_MONOMER.
- diphosphate(3-) + (Z)-15-tetracosenoyl-CoA + AMP <-> CoA + ATP + nervonate in the intracellular. MNXR55353_i (EC 6.2.1.3), encoded by MetaCyc_GJXR_39_MONOMER or MetaCyc_GJXR_106_MONOMER or MetaCyc_GJXR_126_MONOMER or MetaCyc_GJXR_175_MONOMER or MetaCyc_GJXR_223_MONOMER or MetaCyc_GJXR_280_MONOMER or MetaCyc_GJXR_417_MONOMER or MetaCyc_GJXR_571_MONOMER or MetaCyc_GJXR_888_MONOMER or MetaCyc_GJXR_1105_MONOMER or MetaCyc_GJXR_1236_MONOMER or MetaCyc_GJXR_1242_MONOMER or MetaCyc_GJXR_1255_MONOMER or MetaCyc_GJXR_1400_MONOMER or MetaCyc_GJXR_1482_MONOMER or MetaCyc_GJXR_1567_MONOMER or MetaCyc_GJXR_1575_MONOMER or MetaCyc_GJXR_1596_MONOMER or MetaCyc_GJXR_1716_MONOMER or MetaCyc_GJXR_1785_MONOMER or MetaCyc_GJXR_1969_MONOMER or MetaCyc_GJXR_2215_MONOMER or MetaCyc_GJXR_2549_MONOMER or MetaCyc_GJXR_2640_MONOMER or MetaCyc_GJXR_2985_MONOMER or MetaCyc_GJXR_2996_MONOMER or MetaCyc_GJXR_3002_MONOMER or MetaCyc_GJXR_3004_MONOMER or MetaCyc_GJXR_3152_MONOMER or MetaCyc_GJXR_3617_MONOMER or MetaCyc_GJXR_3619_MONOMER or MetaCyc_GJXR_3666_MONOMER or MetaCyc_GJXR_3914_MONOMER.
- pristanate + CoA + ATP <-> pristanoyl-CoA + diphosphate(3-) + AMP in the intracellular. RXN66-484, encoded by MetaCyc_GJXR_39_MONOMER or MetaCyc_GJXR_106_MONOMER or MetaCyc_GJXR_126_MONOMER or MetaCyc_GJXR_175_MONOMER or MetaCyc_GJXR_223_MONOMER or MetaCyc_GJXR_280_MONOMER or MetaCyc_GJXR_417_MONOMER or MetaCyc_GJXR_571_MONOMER or MetaCyc_GJXR_888_MONOMER or MetaCyc_GJXR_1105_MONOMER or MetaCyc_GJXR_1236_MONOMER or MetaCyc_GJXR_1242_MONOMER or MetaCyc_GJXR_1255_MONOMER or MetaCyc_GJXR_1400_MONOMER or MetaCyc_GJXR_1482_MONOMER or MetaCyc_GJXR_1567_MONOMER or MetaCyc_GJXR_1575_MONOMER or MetaCyc_GJXR_1596_MONOMER or MetaCyc_GJXR_1716_MONOMER or MetaCyc_GJXR_1785_MONOMER or MetaCyc_GJXR_1969_MONOMER or MetaCyc_GJXR_2215_MONOMER or MetaCyc_GJXR_2549_MONOMER or MetaCyc_GJXR_2640_MONOMER or MetaCyc_GJXR_2985_MONOMER or MetaCyc_GJXR_2996_MONOMER or MetaCyc_GJXR_3002_MONOMER or MetaCyc_GJXR_3004_MONOMER or MetaCyc_GJXR_3152_MONOMER or MetaCyc_GJXR_3617_MONOMER or MetaCyc_GJXR_3619_MONOMER or MetaCyc_GJXR_3666_MONOMER or MetaCyc_GJXR_3914_MONOMER.
- phytenate: C20H37O2 + ATP + CoA <-> phytenoyl-CoA: C41H68N7O17P3S + AMP + diphosphate(3-) in the intracellular. RXN66-480, encoded by MetaCyc_GJXR_39_MONOMER or MetaCyc_GJXR_106_MONOMER or MetaCyc_GJXR_126_MONOMER or MetaCyc_GJXR_175_MONOMER or MetaCyc_GJXR_223_MONOMER or MetaCyc_GJXR_280_MONOMER or MetaCyc_GJXR_417_MONOMER or MetaCyc_GJXR_571_MONOMER or MetaCyc_GJXR_888_MONOMER or MetaCyc_GJXR_1105_MONOMER or MetaCyc_GJXR_1236_MONOMER or MetaCyc_GJXR_1242_MONOMER or MetaCyc_GJXR_1255_MONOMER or MetaCyc_GJXR_1400_MONOMER or MetaCyc_GJXR_1482_MONOMER or MetaCyc_GJXR_1567_MONOMER or MetaCyc_GJXR_1575_MONOMER or MetaCyc_GJXR_1596_MONOMER or MetaCyc_GJXR_1716_MONOMER or MetaCyc_GJXR_1785_MONOMER or MetaCyc_GJXR_1969_MONOMER or MetaCyc_GJXR_2215_MONOMER or MetaCyc_GJXR_2549_MONOMER or MetaCyc_GJXR_2640_MONOMER or MetaCyc_GJXR_2985_MONOMER or MetaCyc_GJXR_2996_MONOMER or MetaCyc_GJXR_3002_MONOMER or MetaCyc_GJXR_3004_MONOMER or MetaCyc_GJXR_3152_MONOMER or MetaCyc_GJXR_3617_MONOMER or MetaCyc_GJXR_3619_MONOMER or MetaCyc_GJXR_3666_MONOMER or MetaCyc_GJXR_3914_MONOMER.
- diphosphate(3-) + AMP + octanoyl-CoA(4-) <-> CoA + ATP + octanoate in the intracellular. MNXR2041_i (EC 6.2.1.2, 6.2.1.3), encoded by MetaCyc_GJXR_39_MONOMER or MetaCyc_GJXR_106_MONOMER or MetaCyc_GJXR_126_MONOMER or MetaCyc_GJXR_175_MONOMER or MetaCyc_GJXR_223_MONOMER or MetaCyc_GJXR_280_MONOMER or MetaCyc_GJXR_417_MONOMER or MetaCyc_GJXR_571_MONOMER or MetaCyc_GJXR_888_MONOMER or MetaCyc_GJXR_1105_MONOMER or MetaCyc_GJXR_1236_MONOMER or MetaCyc_GJXR_1242_MONOMER or MetaCyc_GJXR_1255_MONOMER or MetaCyc_GJXR_1400_MONOMER or MetaCyc_GJXR_1482_MONOMER or MetaCyc_GJXR_1567_MONOMER or MetaCyc_GJXR_1575_MONOMER or MetaCyc_GJXR_1596_MONOMER or MetaCyc_GJXR_1716_MONOMER or MetaCyc_GJXR_1785_MONOMER or MetaCyc_GJXR_1969_MONOMER or MetaCyc_GJXR_2215_MONOMER or MetaCyc_GJXR_2549_MONOMER or MetaCyc_GJXR_2640_MONOMER or MetaCyc_GJXR_2985_MONOMER or MetaCyc_GJXR_2996_MONOMER or MetaCyc_GJXR_3002_MONOMER or MetaCyc_GJXR_3004_MONOMER or MetaCyc_GJXR_3152_MONOMER or MetaCyc_GJXR_3617_MONOMER or MetaCyc_GJXR_3619_MONOMER or MetaCyc_GJXR_3666_MONOMER or MetaCyc_GJXR_3914_MONOMER.
- diphosphate(3-) + a uridylylated PII protein <-> a PII protein + UTP (3-) in the intracellular. MNXR24870_i (EC 2.7.7.59), encoded by MetaCyc_GJXR_2972_MONOMER.